Pathway: Glutathione metabolism - Methanosarcina barkeri Wiesmoor
KEGG pathway mbw00480
Organism: Methanosarcina barkeri Wiesmoor (Prokaryotes > Archaea > Methanobacteriota > Methanosarcina)
Genes are placed on KEGG's reference pathway by orthology. The organism may not use every step.
Class: Metabolism > Metabolism of other amino acids

[Reactions]
- 5-Oxoproline => L-Glutamate. ATP + 5-Oxoproline + 2 H2O <=> ADP + Orthophosphate + L-Glutamate (R00251, EC 3.5.2.9). Catalysed by 5-oxoprolinase (ATP-hydrolysing): MSBRW_1386.
- NADPH + Glutathione disulfide => NADP+ + Glutathione. 2 Glutathione + NADP+ <=> Glutathione disulfide + NADPH + H+ (R00115, EC 1.8.1.7). Catalysed by glutathione reductase (NADPH): MSBRW_0434, MSBRW_1174.
- Cys-Gly => Glycine + L-Cysteine. Cys-Gly + H2O <=> L-Cysteine + Glycine (R00899, EC 3.4.11.2, 3.4.13.-). Catalysed by aminopeptidase N: MSBRW_2684; dipeptidase D: MSBRW_1698.
- R-S-Cysteinylglycine => S-Substituted L-cysteine + Glycine. R-S-Cysteinylglycine + H2O <=> S-Substituted L-cysteine + Glycine (R04951, EC 3.4.11.2, 3.4.13.-). Catalysed by aminopeptidase N: MSBRW_2684; dipeptidase D: MSBRW_1698.
- L-Ornithine => Putrescine. L-Ornithine <=> Putrescine + CO2 (R00670, EC 4.1.1.17). Catalysed by ornithine decarboxylase: MSBRW_2564.

[Other genes on the map]
- [EC:3.4.13.-]
